Klebsiella_pneumoniae_subsp._pneumoniae_HS11286_Metacyc (JunGeng/Microbiota-D3): ethylene biosynthesis V (engineered)
Organism: Klebsiella pneumoniae subsp. pneumoniae HS11286
6 reactions and 7 genes.

1. 2,3-bisphosphoglycerate-independent phosphoglycerate mutase;2,3-bisphosphoglycerate-dependent phosphoglycerate mutase;cofactor-independent phosphoglycerate mutase (3PGAREARR-RXN), EC 5.4.2.12
   2-phospho-D-glycerate ⇌ 3-phospho-D-glycerate  (system)
   Genes: KPHS_51160

2. enolase;phosphoglycerate enolase;phosphopyruvate hydratase (2PGADEHYDRAT-RXN), EC 4.2.1.11
   2-phospho-D-glycerate ⇌ phosphoenolpyruvate + H2O  (system)
   Genes: KPHS_42000

3. phosphoenolpyruvate carboxylase (PEPCARBOX-RXN), EC 4.1.1.31
   hydrogencarbonate + phosphoenolpyruvate → oxaloacetate + phosphate  (system)
   Genes: KPHS_00980

4. citrate synthase (CITSYN-RXN), EC 2.3.3.16, 2.3.3.1
   acetyl-CoA + oxaloacetate + H2O → citrate + CoA + H+  (system)
   Genes: KPHS_12970 or KPHS_15630

5. citrate hydro-lyase;citrate dehydratase;citrate hydro-lyase (cis-aconitate-forming);aconitase;aconitate hydratase;Cytoplasmic aconitate hydratase (ACONITATEDEHYDR-RXN)
   citrate ⇌ cis-aconitate + H2O  (system)
   Genes: KPHS_08450 or KPHS_21790

6. D-threo-isocitrate hydro-lyase (cis-aconitate-forming);aconitate hydratase;aconitase (ACONITATEHYDR-RXN)
   cis-aconitate + H2O ⇌ D-threo-isocitrate  (system)
   Genes: KPHS_21790